De Novo Triacylglycerol Biosynthesis TG(16:0/16:0/22:5(7Z,10Z,13Z,16Z,19Z)) (SMP0073893, PW074909)

Organism: Bos taurus
Category: Metabolic

Summary:
A triglyceride (TG, triacylglycerol, TAG, or triacylglyceride) is an ester derived from glycerol and three fatty acids. Triglycerides are the main constituents of body fat in humans and other animals, as well as vegetable fat. They are also present in the blood to enable the bidirectional transference of adipose fat and blood glucose from the liver, and are a major component of human skin oils (Wikipedia). De novo biosynthesis of triglycerides is also known as the phosphatidic acid pathway, and it is mainly associated with the liver and adipose tissue. All membrane-localized enzymes are coloured dark green in the image. First, dihydroxyacetone phosphate (or glycerone phosphate) from glycolysis is used by the cytosolic enzyme glycerol-3-phosphate dehydrogenase [NAD(+)] to synthesize sn-glycerol 3-phosphate. Second, the mitochondrial outer membrane enzyme glycerol-3-phosphate acyltransferase esterifies an acyl-group to the sn-1 position of sn-glycerol 3-phosphate to form 1-acyl-sn-glycerol 3-phosphate (lysophosphatidic acid or LPA). The next three steps are localized to the endoplasmic reticulum membrane. The enzyme 1-acyl-sn-glycerol-3-phosphate acyltransferase converts LPA into phosphatidic acid (1,2-diacyl-sn-glycerol 3-phosphate) by esterifying an acyl-group to the sn-2 position of the glycerol backbone. Next, magnesium-dependent phosphatidate phosphatase catalyzes the conversion of phosphatidic acid into diacylglycerol. Last, the enzyme diacylglycerol O-acyltransferase synthesizes triacylglycerol from diacylglycerol and a fatty acyl-CoA.

Reactions:
1. NADH + Dihydroxyacetone phosphate + Hydrogen Ion => NAD + Glycerol 3-phosphate; catalyst: Glycerol-3-phosphate dehydrogenase [NAD(+)], cytoplasmic (GPD1)
2. Palmityl-CoA + Glycerol 3-phosphate => Coenzyme A + LPA(16:0/0:0); catalyst: Dihydroxyacetone phosphate acyltransferase (GNPAT)
3. Transport: LPA(16:0/0:0) [Mitochondrial Outer Membrane] => LPA(16:0/0:0) [Endoplasmic Reticulum Membrane]
4. Palmityl-CoA + LPA(16:0/0:0) => Coenzyme A + PA(16:0/16:0); catalyst: 1-acyl-sn-glycerol-3-phosphate acyltransferase alpha (AGPAT1)
5. Water + PA(16:0/16:0) => DG(16:0/16:0/0:0) + Phosphate; catalyst: Lipin 1 (LPIN1)
6. Clupanodonoyl-CoA + DG(16:0/16:0/0:0) => Coenzyme A + TG(16:0/16:0/22:5(7Z,10Z,13Z,16Z,19Z)); catalyst: Diacylglycerol O-acyltransferase 1 (DGAT1)

Linked pathways:
Glycolysis via Dihydroxyacetone phosphate

Proteins:
Glycerol-3-phosphate dehydrogenase [NAD(+)], cytoplasmic (GPD1, Q5EA88); Dihydroxyacetone phosphate acyltransferase (GNPAT, A4IF87); Lipin 1 (LPIN1, E1BPE8); Diacylglycerol O-acyltransferase 1 (DGAT1, Q8MK44); 1-acyl-sn-glycerol-3-phosphate acyltransferase alpha (AGPAT1, Q95JH2)

Metabolites:
Clupanodonoyl-CoA; Coenzyme A; DG(16:0/16:0/0:0); Dihydroxyacetone phosphate; Glycerol 3-phosphate; Hydrogen Ion; LPA(16:0/0:0); NAD; NADH; PA(16:0/16:0); Palmityl-CoA; Phosphate; TG(16:0/16:0/22:5(7Z,10Z,13Z,16Z,19Z)); Water